One subsystem of 28110.68 (emmamglass/ProbioticsAndWomensHealth), a genome-scale metabolic model of Francisella philomiragia: 6 reactions and 14 genes.
The model file names no subsystems; reactions are grouped by the subsystem or pathway that their identifiers have in BiGG, VMH, KEGG or MetaCyc, so a group may be only a fragment of its pathway.
Identifiers like fpj:LA02_1822 are KEGG genes, often of other species, which seem to stand in for this genome's matching genes.

reaction | equation | compartment | EC | gene rule | PMID
Formyltetrahydrofolate Hydrolase | H2O + 10-Formyltetrahydrofolate <-> Formate + H+ + Tetrahydrofolate | cytosol | 3.5.1.10 | fpj:LA02_1822 | -
Nad+ Oxidoreductase | NAD + Formate -> NADH + CO2 | cytosol | 1.17.1.9, 1.2.1.2 | plab:C6361_09095 | -
Aminomethyltransferase | Tetrahydrofolate + NAD + Glycine <-> NADH + CO2 + NH3 + 5-10-Methylenetetrahydrofolate | cytosol | 1.4.4.2, 1.8.1.4, 2.1.2.10 | fpm:LA56_1849 or fph:Fphi_1187 or fpt:BZ13_1738 or bsed:DN745_17140 or fpt:BZ13_1962 or fph:Fphi_0339 or macr:BHM04_08495 or fpt:BZ13_1734 | -
CAT | 2 H2O2 -> 2 H2O + O2 | cytosol | 1.11.1.21, 1.11.1.6 | fph:Fphi_1643 | -
Phosphoglycolate Phosphatase, Glyoxysomal | 2-Phosphoglycolate + H2O -> Phosphate + Glycolate | cytosol | 3.1.3.18 | fmi:F0R74_01300 | -
(S)-2-Hydroxy-Acid Oxidase | Glycolate + O2 -> H2O2 + Glyoxalate | cytosol | 1.1.3.15 | ftc:DA46_2022 or nfn:NFRAN_1443 | -

Genes: fpm:LA56_1849, fph:Fphi_1187, fpt:BZ13_1738, bsed:DN745_17140, fpt:BZ13_1962, fph:Fphi_0339, macr:BHM04_08495, fpt:BZ13_1734, fpj:LA02_1822, fph:Fphi_1643, plab:C6361_09095, ftc:DA46_2022, nfn:NFRAN_1443, fmi:F0R74_01300

Subsystem: Glyoxylate and dicarboxylate metabolism